Transport [c, m] in Saccharomyces cerevisiae S288C
Subsystem of Model Exported from COBRA Toolbox (hongzhonglu/yeast_GEM_multi_omics_analysis), a genome-scale metabolic model of Saccharomyces cerevisiae S288C. It holds 107 reactions and 24 genes.

reaction | equation | compartment | EC | gene rule | PMID
3-hexaprenyl-4,5-dihydroxybenzoate transport | 3-hexaprenyl-4,5-dihydroxybenzoic acid (s_0212) <-> 3-hexaprenyl-4,5-dihydroxybenzoic acid (s_0213) | cytoplasm | - | - | -
ADP/ATP transporter | ADP (s_0394) + ATP (s_0437) <-> ADP (s_0397) + ATP (s_0434) | cytoplasm | - | PET9 [YBL030C] or AAC3 [YBR085W] or AAC1 [YMR056C] | -
coenzyme A transport | CoA (s_0529) -> CoA (s_0532) | cytoplasm | - | LEU5 [YHR002W] | -
D-lactate transport | (R)-lactate (s_0025) + H+ (s_0794) -> (R)-lactate (s_0027) + H+ (s_0799) | cytoplasm | - | - | -
D-lactate/pyruvate antiport | (R)-lactate (s_0025) + pyruvate (s_1401) <-> (R)-lactate (s_0027) + pyruvate (s_1399) | cytoplasm | - | - | -
fadH2 transport | FADH2 (s_0690) -> FADH2 (s_0689) | cytoplasm | - | FLX1 [YIL134W] | -
iron (II) transport | iron(2+) (s_0924) -> iron(2+) (s_0926) | cytoplasm | - | MRS3 [YJL133W] or MRS4 [YKR052C] | -
isopentenyl diphosphate transport | isopentenyl diphosphate (s_0943) <-> isopentenyl diphosphate (s_0945) | cytoplasm | - | - | -
L-glutamate transport | L-glutamate (s_0991) -> L-glutamate (s_0993) | cytoplasm | - | AGC1 [YPR021C] | -
ornithine transport | H+ (s_0794) + ornithine (s_1268) -> H+ (s_0799) + ornithine (s_1266) | cytoplasm | - | ORT1 [YOR130C] | -
pentaprenyl diphosphate transport | pentaprenyl diphosphate (s_1311) <-> pentaprenyl diphosphate (s_1313) | cytoplasm | - | - | -
phosphate transport | H+ (s_0794) + phosphate (s_1322) -> H+ (s_0799) + phosphate (s_1326) | cytoplasm | - | PIC2 [YER053C] or MIR1 [YJR077C] | -
succinate-fumarate transport | fumarate (s_0727) + succinate (s_1458) -> fumarate (s_0725) + succinate (s_1460) | cytoplasm | - | SFC1 [YJR095W] | -
2-dehydro-3-deoxy-D-arabino-heptonate7-phohsphate transport | 7-phospho-2-dehydro-3-deoxy-D-arabino-heptonic acid (s_0349) <-> 7-phospho-2-dehydro-3-deoxy-D-arabino-heptonic acid (s_0350) | cytoplasm | - | - | -
2-dehydropantoate transport | 2-dehydropantoate (s_0149) <-> 2-dehydropantoate (s_0150) | cytoplasm | - | - | -
2-isopropylmalate transport | 2-isopropylmalate (s_0162) <-> 2-isopropylmalate (s_0164) | cytoplasm | - | OAC1 [YKL120W] | -
2-methyl-1-butanol transport | 2-methylbutanol (s_0169) <-> 2-methylbutanol (s_0171) | cytoplasm | - | - | -
2-methylbutanal transport | 2-methylbutanal (s_0166) <-> 2-methylbutanal (s_0168) | cytoplasm | - | - | -
2-methylpropanal transport | isobutyraldehyde (s_0937) <-> isobutyraldehyde (s_0939) | cytoplasm | - | - | -
2-oxobutanoate transporter | 2-oxobutanoate (s_0178) <-> 2-oxobutanoate (s_0179) | cytoplasm | - | AQR1 [YNL065W] or JEN1 [YKL217W] | -
2-phenylethanol transport | 2-phenylethanol (s_0187) <-> 2-phenylethanol (s_0185) | cytoplasm | - | - | -
3-carboxy-4-methyl-2-oxopentanoate transport | (2S)-2-isopropyl-3-oxosuccinate (s_0010) <-> (2S)-2-isopropyl-3-oxosuccinate (s_0011) | cytoplasm | - | - | -
3-methyl-2-oxopentanoate transport | (S)-3-methyl-2-oxopentanoate (s_0056) <-> (S)-3-methyl-2-oxopentanoate (s_0060) | cytoplasm | - | - | -
3-methylbutanal transport | 3-methylbutanal (s_0234) <-> 3-methylbutanal (s_0236) | cytoplasm | - | - | -
3-octaprenyl-4-hydroxybenzoate transport | 3-hexaprenyl-4-hydroxybenzoic acid (s_0215) <-> 3-hexaprenyl-4-hydroxybenzoic acid (s_0216) | cytoplasm | - | - | -
4-aminobenzoate transport | 4-aminobenzoate (s_0271) <-> 4-aminobenzoate (s_0273) | cytoplasm | - | - | -
4-aminobutanal transport | 4-aminobutanal (s_0274) <-> 4-aminobutanal (s_0275) | cytoplasm | - | - | -
4-aminobutyrate transport | gamma-aminobutyrate (s_0734) <-> gamma-aminobutyrate (s_0738) | cytoplasm | - | - | -
4-hydroxy-2-oxoglutarate transport | 4-hydroxy-2-oxoglutarate (s_0282) <-> 4-hydroxy-2-oxoglutarate (s_0283) | cytoplasm | - | - | -
4-hydroxybenzoate transport | 4-hydroxybenzoate (s_0286) <-> 4-hydroxybenzoate (s_0287) | cytoplasm | - | - | -
5-aminolevulinate transport | 5-aminolevulinate (s_0315) <-> 5-aminolevulinate (s_0317) | cytoplasm | - | - | -
acetaldehyde transport | acetaldehyde (s_0361) <-> acetaldehyde (s_0359) | cytoplasm | - | - | -
adenine transport | adenine (s_0383) <-> adenine (s_0385) | cytoplasm | - | - | -
arginine transport | H+ (s_0794) + L-arginine (s_0965) -> H+ (s_0799) + L-arginine (s_0967) | cytoplasm | - | RTC2 [YBR147W] | -
asparagine transport | L-asparagine (s_0969) -> L-asparagine (s_0971) | cytoplasm | - | GNP1 [YDR508C] | -
CO2 transport | CO2 (s_0456) <-> CO2 (s_0460) | cytoplasm | - | - | -
D-erythrose 4-phosphate transport | D-erythrose 4-phosphate (s_0551) <-> D-erythrose 4-phosphate (s_0552) | cytoplasm | - | - | -
dhnpt transport | 7,8-dihydroneopterin (s_0343) <-> 7,8-dihydroneopterin (s_0344) | cytoplasm | - | - | -
dihydrofolate transport | dihydrofolic acid (s_0625) <-> dihydrofolic acid (s_0626) | cytoplasm | - | - | -
dihydropteroate transport | 7,8-dihydropteroate (s_0347) <-> 7,8-dihydropteroate (s_0348) | cytoplasm | - | - | -
dihydroxyacetone phosphate transport | dihydroxyacetone phosphate (s_0632) <-> dihydroxyacetone phosphate (s_0629) | cytoplasm | - | - | -
ethanol transport, mitochondrial | ethanol (s_0680) <-> ethanol (s_0682) | cytoplasm | - | - | -
farnesyl diphosphate transport | farnesyl diphosphate (s_0190) <-> farnesyl diphosphate (s_0191) | cytoplasm | - | - | -
formate transport | formate (s_0724) -> formate (s_0722) | cytoplasm | - | - | -
glycerol-3-phosphate shuttle | glycerol 3-phosphate (s_0767) <-> glycerol 3-phosphate (s_0770) | cytoplasm | - | - | -
glycine transport | L-glycine (s_1003) <-> L-glycine (s_1005) | cytoplasm | - | YMC1 [YPR058W] | -
glycoaldehyde transport | glycolaldehyde (s_0775) <-> glycolaldehyde (s_0777) | cytoplasm | - | - | -
guanine transport | guanine (s_0787) <-> guanine (s_0789) | cytoplasm | - | - | -
guanosine transport | guanosine (s_0790) -> guanosine (s_0792) | cytoplasm | - | - | -
L-histidine transport, mitochondrial | L-histidine (s_1006) -> L-histidine (s_1008) | cytoplasm | - | RTC2 [YBR147W] | -
hydroxymethylglutaryl-CoA transport | 3-hydroxy-3-methylglutaryl-CoA (s_0218) <-> 3-hydroxy-3-methylglutaryl-CoA (s_0221) | cytoplasm | - | - | -
indole-3-acetaldehyde transport | indol-3-ylacetaldehyde (s_0850) <-> indol-3-ylacetaldehyde (s_0852) | cytoplasm | - | - | -
indole-3-acetate transport | indole-3-acetate (s_0853) <-> indole-3-acetate (s_0854) | cytoplasm | - | - | -
isoamyl alcohol transport | isoamylol (s_0929) <-> isoamylol (s_0931) | cytoplasm | - | - | -
isobutyl alcohol transport | isobutanol (s_0932) <-> isobutanol (s_0934) | cytoplasm | - | - | -
L-alanine transport | L-alanine (s_0957) -> L-alanine (s_0955) | cytoplasm | - | - | -
L-erythro-4-hydroxyglutamate transport | erythro-4-hydroxy-L-glutamic acid (s_0677) <-> erythro-4-hydroxy-L-glutamic acid (s_0678) | cytoplasm | - | - | -
L-isoleucine transport | L-isoleucine (s_1018) -> L-isoleucine (s_1016) | cytoplasm | - | - | -
L-proline transport | L-proline (s_1035) <-> L-proline (s_1037) | cytoplasm | - | - | -
lysine transport | L-lysine (s_1025) -> L-lysine (s_1027) | cytoplasm | - | RTC2 [YBR147W] | -
methionine transport | L-methionine (s_1031) -> L-methionine (s_1029) | cytoplasm | - | GNP1 [YDR508C] | -
NH3 transport | ammonium (s_0419) <-> ammonium (s_0421) | cytoplasm | - | - | -
O2 transport | oxygen (s_1275) <-> oxygen (s_1278) | cytoplasm | - | - | -
panthetheine 4'-phosphate transport | pantetheine 4'-phosphate (s_1307) <-> pantetheine 4'-phosphate (s_1308) | cytoplasm | - | - | -
phenylacetaldehyde transport | phenylacetaldehyde (s_1318) <-> phenylacetaldehyde (s_1320) | cytoplasm | - | - | -
phenylalanine transport | L-phenylalanine (s_1032) -> L-phenylalanine (s_1034) | cytoplasm | - | - | -
protoporphyrinogen IX transport | protoporphyrinogen (s_1384) <-> protoporphyrinogen (s_1385) | cytoplasm | - | - | -
PRPP transport | PRPP (s_1386) <-> PRPP (s_1387) | cytoplasm | - | - | -
pyrophosphate transport | diphosphate (s_0633) <-> diphosphate (s_0636) | cytoplasm | - | - | -
quinolinate transport | quinolinate (s_1403) <-> quinolinate (s_1404) | cytoplasm | - | - | -
riboflavin transport | riboflavin (s_1405) -> riboflavin (s_1407) | cytoplasm | - | - | -
S-adenosyl-L-homocysteine transport | S-adenosyl-L-homocysteine (s_1413) <-> S-adenosyl-L-homocysteine (s_1415) | cytoplasm | - | - | -
serine transport | L-serine (s_1039) <-> L-serine (s_1042) | cytoplasm | - | GNP1 [YDR508C] | -
threonine transport | L-threonine (s_1045) -> L-threonine (s_1047) | cytoplasm | - | GNP1 [YDR508C] | -
tryptophan transport | L-tryptophan (s_1048) -> L-tryptophan (s_1050) | cytoplasm | - | - | -
tryptophol transport | tryptophol (s_1529) <-> tryptophol (s_1531) | cytoplasm | - | - | -
tyrosine transport | L-tyrosine (s_1051) -> L-tyrosine (s_1053) | cytoplasm | - | - | -
valine transport | L-valine (s_1056) <-> L-valine (s_1058) | cytoplasm | - | - | -
water diffusion | H2O (s_0803) <-> H2O (s_0807) | cytoplasm | - | - | -
proton leak | H+ (s_0794) -> H+ (s_0799) | cytoplasm | - | - | -
heme a transport | heme a (s_0811) <-> heme a (s_3714) | cytoplasm | - | - | -
Magnesium transporter MRS2, mitochondrial (RNA-splicing protein MRS2) | Mg(2+) (s_4013) <-> Mg(2+) (s_4014) | cytoplasm | - | MRS2 [YOR334W] or MFM1 [YPL060W] | -
N-acetyl-L-glutamate transport | N-acetyl-L-glutamate (s_4173) <-> N-acetyl-L-glutamate (s_1192) | cytoplasm | - | - | -
nicotinate transport | H+ (s_0794) + nicotinate (s_1219) <-> H+ (s_0799) + nicotinate (s_1221) | cytoplasm | - | - | -
propionyl-CoA transport | ATP + H2O + propionyl-CoA -> ADP + H+ + phosphate + propionyl-CoA | cytoplasm | - | - | -
oleate transport | oleate (s_1260) <-> oleate (s_3677) | cytoplasm | - | - | -
L-glutamine transport | L-glutamine (s_0999) <-> L-glutamine (s_3755) | cytoplasm | - | - | -
O-acetyl-L-serine transport | O-acetyl-L-serine (s_1234) <-> O-acetyl-L-serine (s_3905) | cytoplasm | - | - | -
hydrogen sulfide transport | hydrogen sulfide (s_0841) <-> hydrogen sulfide (s_3906) | cytoplasm | - | - | -
L-cysteinylglycine transport | H+ (s_0794) + L-cysteinylglycine (s_0983) <-> H+ (s_0799) + L-cysteinylglycine (s_3925) | cytoplasm | - | - | -
thiosulfate transport | thiosulfate (s_4113) <-> thiosulfate (s_4010) | cytoplasm | - | - | -
sulphite transport | sulphite (s_1469) <-> sulphite (s_4011) | cytoplasm | - | - | -
ethyl hexanoate transport, mitochondrial | ethyl hexanoate (s_4212) <-> ethyl hexanoate (s_4221) | cytoplasm | - | - | -
ethyl octanoate transport, mitochondrial | ethyl octanoate (s_4214) <-> ethyl octanoate (s_4222) | cytoplasm | - | - | -
ethyl butanoate transport, mitochondrial | ethyl butanoate (s_4216) <-> ethyl butanoate (s_4223) | cytoplasm | - | - | -
hexyl acetate transport, mitochondrial | hexyl acetate (s_4218) -> hexyl acetate (s_4224) | cytoplasm | - | - | -
ethyl decanoate transport, mitochondrial | ethyl decanoate (s_4220) -> ethyl decanoate (s_4225) | cytoplasm | - | - | -
ethyl acetate transport, mitochondrial | ethyl acetate (s_4231) -> ethyl acetate (s_0685) | cytoplasm | - | - | -
1-propyl alcohol transport, mitochondrial | propanol (s_4235) <-> propanol (s_4233) | cytoplasm | - | - | -
methionol transport, mitochondrial | methionol (s_4241) <-> methionol (s_4239) | cytoplasm | - | - | -
tyrosol transport, mitochondrial | tyrosol (s_4247) <-> tyrosol (s_4245) | cytoplasm | - | - | -
ethyl propionate transport, mitochondrial | ethyl propionate (s_4253) <-> ethyl propionate (s_4261) | cytoplasm | - | - | -
polyphosphate transport, c-m | H+ (s_0794) + polyphosphate (s_4018) <-> H+ (s_0799) + polyphosphate (s_4291) | cytoplasm | - | - | -
2-oxoadipate and 2-oxoglutarate transport | 2-oxoadipic acid (s_0177) + 2-oxoglutarate (s_0180) <-> 2-oxoadipic acid (s_0176) + 2-oxoglutarate (s_0182) | cytoplasm | - | ODC2 [YOR222W] or ODC1 [YPL134C] | -
AKG transporter, mitochonrial | 2-oxoglutarate (s_0180) + citrate (s_0524) <-> 2-oxoglutarate (s_0182) + citrate (s_0522) | cytoplasm | - | YHM2 [YMR241W] | -
oxoglutarate/malate exchange | (S)-malate (s_0066) + 2-oxoglutarate (s_0182) -> (S)-malate (s_0068) + 2-oxoglutarate (s_0180) | cytoplasm | - | ODC2 [YOR222W] or ODC1 [YPL134C] | -
citrate transport | citrate (s_0522) + phosphoenolpyruvate (s_1361) <-> citrate (s_0524) + phosphoenolpyruvate (s_1360) | cytoplasm | - | CTP1 [YBR291C] | -